One subsystem of iMJC1_nov23 (hanepira/GSMM_iMJC1), a genome-scale metabolic model of Methylocystis parvus: 8 reactions and 7 genes.
The model file names no subsystems; reactions are grouped by the subsystem or pathway that their identifiers have in BiGG, VMH, KEGG or MetaCyc, so a group may be only a fragment of its pathway.

1. D allulose 6 phosphate 3 epimerase, EC 5.1.3.-
   Allulose 6-phosphate <-> H+ + D-fructose-6-phosphate  (cytosol_0)
   Genes: OGR47_17920

2. ATP:D-fructose 1-phosphotransferase, EC 2.7.1.3
   ATP + D-Fructose -> ADP + H+ + D-fructose-1-phosphate  (cytosol_0)

3. ATP:D-fructose-1-phosphate 6-phosphotransferase, EC 2.7.1.56
   ATP + D-fructose-1-phosphate -> ADP + H+ + D-fructose-1,6-bisphosphate  (cytosol_0)
   Genes: OGR47_03515

4. D-Fructose 1-phosphate D-glyceraldehyde-3-phosphate-lyase, EC 4.1.2.13
   D-fructose-1-phosphate <-> Glycerone-phosphate + D-Glyceraldehyde  (cytosol_0)
   Genes: OGR47_14115

5. D-Mannose 6-phosphate 1,6-phosphomutase, EC 5.4.2.8
   D-mannose-6-phosphate <-> D-Mannose1-phosphate  (cytosol_0)
   Genes: OGR47_06545

6. GTP:alpha-D-mannose-1-phosphate guanylyltransferase, EC 2.7.7.13
   GTP + D-Mannose1-phosphate <-> PPi + GDP-mannose  (cytosol_0)
   Genes: OGR47_00330

7. GDP mannose 4 6 hydro lyase GDP 4 dehydro 6 deoxy D mannose forming, EC 4.2.1.47
   GDP-mannose -> H2O + GDP-4-dehydro-D-rhamnose  (cytosol_0)
   Genes: OGR47_15690

8. GDP-D-mannose:NAD+ 6-oxidoreductase, EC 1.1.1.132
   H2O + 2 NAD + GDP-mannose <-> 2 NADH + 3 H+ + GDP-D-mannuronate  (cytosol_0)
   Genes: OGR47_12220

Genes: OGR47_15690, OGR47_03515, OGR47_17920, OGR47_14115, OGR47_06545, OGR47_00330, OGR47_12220

Subsystem: Fructose and mannose metabolism